Pathway: Basal transcription factors - Saccharolobus islandicus HVE10/4
KEGG pathway sih03022
Organism: Saccharolobus islandicus HVE10/4 (Prokaryotes > Archaea > Thermoproteota > Saccharolobus)
Projected from a reference pathway through KEGG orthologs, so not all of it need apply to this organism.
Class: Genetic Information Processing > Transcription

Genes
- SiH_1633: transcription factor TFIIB [K03124]
- SiH_1226: Zinc finger TFIIB-type domain protein [K03124]
- SiH_1220: TATA-box binding family protein [K03120]
- SiH_1810: Transcription factor TFIIE, alpha subunit [K03136]
- SiH_1765: XPD repair helicase [K10844; EC 5.6.2.3]
